# Cardiolipin Biosynthesis CL(i-13:0/18:0/i-24:0/i-24:0) (SMP0320538)

Organism: Mus musculus
Category: Metabolite Pathway / Metabolic

## Reactions among these elements
1. Dihydroxyacetone phosphate + NADH => Glycerol 3-phosphate + NAD; catalyst: Glycerol-3-phosphate dehydrogenase [NAD(+)], cytoplasmic (Gpd1)
2. Isotridecanoyl-CoA + Glycerol 3-phosphate => Coenzyme A + LysoPA(i-13:0/0:0); catalyst: Glycerol-3-phosphate acyltransferase

## Proteins
Glycerol-3-phosphate dehydrogenase [NAD(+)], cytoplasmic (Gpd1, P13707); Glycerol-3-phosphate dehydrogenase [NAD(+)], cytoplasmic (Gpd1, Q5DTS5); 1-Acyl-sn-glycerol-3-phosphate acyltransferase epsilon (Agpat5, Q9D1E8); 1-acyl-sn-glycerol-3-phosphate acyltransferase epsilon (Agpat5, Q8CGN6); Phosphatidate cytidylyltransferase 2 (Cds2, Q99L43); Phosphatidate cytidylyltransferase 2 (Cds2, Q6NSU1); CDP-diacylglycerol--glycerol-3-phosphate 3-phosphatidyltransferase, mitochondrial (Pgs1, Q8BHF7); CDP-diacylglycerol--glycerol-3-phosphate 3-phosphatidyltransferase, mitochondrial (Pgs1, Q8R4R7); Phosphatidylglycerophosphatase and protein-tyrosine phosphatase 1 (Ptpmt1, Q66GT5); Phosphatidylglycerophosphatase and protein-tyrosine phosphatase 1 (Ptpmt1, Q9D622); Glycerol-3-phosphate acyltransferase; Cardiolipin synthase

## Genes in the diagram
Gpam, Crls1

## Metabolites
CDP-DG(i-24:0/i-24:0); Coenzyme A; Cytidine monophosphate; Cytidine triphosphate; Dihydroxyacetone phosphate; Glycerol 3-phosphate; Hydrogen Ion; Isotridecanoyl-CoA; LysoPA(i-13:0/0:0); NAD; NADH; PG(16:0/16:0); Phosphate; Pyrophosphate; Stearoyl-CoA; Water

## Description
Cardiolipin (CL) is an important component of the inner mitochondrial membrane where it constitutes about 20% of the total lipid composition. It is essential for the optimal function of numerous enzymes that are involved in mitochondrial energy metabolism (Wikipedia). Cardiolipin biosynthesis occurs mainly in the mitochondria, but there also exists an alternative synthesis route for CDP-diacylglycerol that takes place in the endoplasmic reticulum. This second route may supplement this pathway. All membrane-localized enzymes are coloured dark green in the image. First, dihydroxyacetone phosphate (or glycerone phosphate) from glycolysis is used by the cytosolic enzyme glycerol-3-phosphate dehydrogenase [NAD(+)] to synthesize sn-glycerol 3-phosphate. Second, the mitochondrial outer membrane enzyme glycerol-3-phosphate acyltransferase esterifies an acyl-group to the sn-1 position of sn-glycerol 3-phosphate to form 1-acyl-sn-glycerol 3-phosphate (lysophosphatidic acid or LPA). Third, the enzyme 1-acyl-sn-glycerol-3-phosphate acyltransferase converts LPA into phosphatidic acid (PA or 1,2-diacyl-sn-glycerol 3-phosphate) by esterifying an acyl-group to the sn-2 position of the glycerol backbone. PA is then transferred to the inner mitochondrial membrane to continue cardiolipin synthesis. Fourth, magnesium-dependent phosphatidate cytidylyltransferase catalyzes the conversion of PA into CDP-diacylglycerol. Fifth, CDP-diacylglycerol--glycerol-3-phosphate 3-phosphatidyltransferase synthesizes phosphatidylglycerophosphate (PGP). Sixth, phosphatidylglycerophosphatase and protein-tyrosine phosphatase dephosphorylates PGP to form phosphatidylglycerol (PG). Last, cardiolipin synthase catalyzes the synthesis of cardiolipin by transferring a phosphatidyl group from a second CDP-diacylglycerol to PG. It requires a divalent metal cation cofactor.

## References
PMID 3027100, PMID 3755721, PMID 3015943, PMID 1721057, PMID 16682971, PMID 16141072